Glycerolipid metabolism in Candidatus Kinetoplastibacterium blastocrithidii TCC012E
Subsystem of Path2Models BMID000000142680, a genome-scale metabolic model of Candidatus Kinetoplastibacterium blastocrithidii TCC012E. It holds 2 reactions and 3 genes.
The model assigns no subsystems; reactions are grouped by the KEGG pathway of their KEGG reaction, so a group may be only a fragment of its pathway. Arrows are two-way because the pipeline did not curate directions.

- a 1,2-diacylglycerol-3-phosphate + CoA <-> 1-acyl-sn-glycerol 3-phosphate + acyl-CoA in the intracellular. acyl-CoA:1-acyl-sn-glycerol-3-phosphate 2-O-acyltransferase (EC 2.3.1.51), encoded by BCUE_0859.
- CoA + 1-acyl-sn-glycerol 3-phosphate <-> acyl-CoA + sn-glycerol 3-phosphate(2-) in the intracellular. acyl-CoA:sn-glycerol-3-phosphate 1-O-acyltransferase (EC 2.3.1.15), encoded by BCUE_0498 or BCUE_0733.

Genes: BCUE_0859, BCUE_0498, BCUE_0733